Fatty acid biosynthesis in Clostridium sp. CAG:343
Subsystem of 1262796.0 (lanl/friendlyNets), a genome-scale metabolic model of Clostridium sp. CAG:343. It holds 30 reactions and 14 genes.
The model file names no subsystems; reactions are grouped by the subsystem or pathway that their identifiers have in BiGG, VMH, KEGG or MetaCyc, so a group may be only a fragment of its pathway.

1. (3R)-3-Hydroxybutanoyl-[acyl-carrier-protein] hydro-lyase (rxn05334_c0), EC 2.3.1.85, 2.3.1.86, 4.2.1.58
   (R)-3-Hydroxyoctanoyl-[acyl-carrier protein] ⇌ (2E)-Octenoyl-[acp] + H2O  (cytosol)
   Genes: CDC06924.1

2. Octanoyl-[acyl-carrier protein]:malonyl-CoA C-acyltransferase(decarboxylating, oxoacyl- and enoyl-reducing) (rxn05325_c0), EC 1.3.1.9, 2.3.1.86
   NADH + H+ + (2E)-Octenoyl-[acp] → Octanoyl-ACP + NAD  (cytosol)
   Genes: CDC06915.1

3. Octanoyl-[acyl-carrier protein]:malonyl-[acyl-carrier-protein] C-acyltransferase (decarboxylating) (rxn05343_c0), EC 2.3.1.179, 2.3.1.180, 2.3.1.41
   Octanoyl-ACP + Malonyl-acyl-carrierprotein- → CO2 + 3-oxodecanoyl-acp + ACP  (cytosol)
   Genes: CDC06928.1

4. (3R)-3-Hydroxydecanoyl-[acyl-carrier-protein]:NADP+ oxidoreductase (rxn05338_c0), EC 1.1.1.100, 2.3.1.85, 2.3.1.86
   (R)-3-Hydroxydecanoyl-[acyl-carrier protein] + NADP ⇌ 3-oxodecanoyl-acp + NADPH + H+  (cytosol)
   Genes: CDC06519.1 or CDC06932.1

5. Malonyl-CoA:[acyl-carrier-protein] S-malonyltransferase (rxn05465_c0), EC 2.3.1.39, 2.3.1.85, 2.3.1.86
   H+ + Malonyl-CoA + ACP ⇌ CoA + Malonyl-acyl-carrierprotein-  (cytosol)
   Genes: CDC06934.1 or CDC05782.1

6. butyryl-[acyl-carrier protein]:malonyl-[acyl-carrier-protein] C-acyltransferase (decarboxylating) (rxn05346_c0), EC 2.3.1.179, 2.3.1.180, 2.3.1.41
   Butyryl-ACP + Malonyl-acyl-carrierprotein- → CO2 + 3-Oxohexanoyl-[acp] + ACP  (cytosol)
   Genes: CDC06928.1

7. (3R)-3-Hydroxyhexanoyl-[acyl-carrier-protein]:NADP+ oxidoreductase (rxn05337_c0), EC 1.1.1.100, 2.3.1.85, 2.3.1.86
   D-3-Hydroxyhexanoyl-[acp] + NADP ⇌ NADPH + 3-Oxohexanoyl-[acp]  (cytosol)
   Genes: CDC06519.1 or CDC06932.1

8. acetyl-CoA:[acyl-carrier-protein] S-acetyltransferase (rxn05349_c0), EC 2.3.1.179, 2.3.1.180, 2.3.1.38
   Acetyl-CoA + ACP ⇌ CoA + Acetyl-ACP  (cytosol)
   Genes: CDC05782.1

9. Acyl-[acyl-carrier-protein]:malonyl-[acyl-carrier-protein] C-acyltransferase (decarboxylating) (rxn05347_c0), EC 2.3.1.179, 2.3.1.180, 2.3.1.41
   Acetyl-ACP + Malonyl-acyl-carrierprotein- → Acetoacetyl-ACP + CO2 + ACP  (cytosol)
   Genes: CDC06928.1

10. (3R)-3-Hydroxybutanoyl-[acyl-carrier protein]:NADP+ oxidoreductase (rxn05339_c0), EC 1.1.1.100, 2.3.1.85, 2.3.1.86
   NADP + (R)-3-Hydroxybutanoyl-[acyl-carrier protein] ⇌ NADPH + Acetoacetyl-ACP  (cytosol)
   Genes: CDC06519.1 or CDC06932.1

11. hexanoyl-[acyl-carrier protein]:malonyl-[acyl-carrier-protein] C-acyltransferase (decarboxylating) (rxn05350_c0), EC 2.3.1.179, 2.3.1.180, 2.3.1.41
   Hexanoyl-ACP + H+ + Malonyl-acyl-carrierprotein- → 3-oxooctanoyl-acp + CO2 + ACP  (cytosol)
   Genes: CDC06928.1

12. (3R)-3-Hydroxyoctanoyl-[acyl-carrier-protein]:NADP+ oxidoreductase (rxn05341_c0), EC 1.1.1.100, 2.3.1.85, 2.3.1.86
   NADP + (R)-3-Hydroxyoctanoyl-[acyl-carrier protein] ⇌ NADPH + H+ + 3-oxooctanoyl-acp  (cytosol)
   Genes: CDC06519.1 or CDC06932.1

13. Decanoyl-[acyl-carrier protein]:malonyl-[acyl-carrier-protein] C-acyltransferase (decarboxylating) (rxn05348_c0), EC 2.3.1.179, 2.3.1.180, 2.3.1.41
   Decanoyl-ACP + Malonyl-acyl-carrierprotein- → 3-oxododecanoyl-acp + CO2 + ACP  (cytosol)
   Genes: CDC06928.1

14. (3R)-3-Hydroxydodecanoyl-[acyl-carrier-protein]:NADP+ oxidoreductase (rxn05340_c0), EC 1.1.1.100, 2.3.1.85, 2.3.1.86
   D-3-Hydroxydodecanoyl-[acp] + NADP ⇌ NADPH + 3-oxododecanoyl-acp  (cytosol)
   Genes: CDC06519.1 or CDC06932.1

15. dodecanoyl-[acyl-carrier-protein]:malonyl-[acyl-carrier-protein] C-acyltransferase (decarboxylating) (rxn05345_c0), EC 2.3.1.179, 2.3.1.180, 2.3.1.41
   Dodecanoyl-ACP + Malonyl-acyl-carrierprotein- → 3-oxotetradecanoyl-acp + CO2 + ACP  (cytosol)
   Genes: CDC06928.1

16. (3R)-3-Hydroxytetradecanoyl-[acyl-carrier-protein]:NADP+ oxidoreductase (rxn05342_c0), EC 1.1.1.100, 2.3.1.85, 2.3.1.86
   NADP + HMA ⇌ NADPH + 3-oxotetradecanoyl-acp  (cytosol)
   Genes: CDC06519.1 or CDC06932.1

17. Tetradecanoyl-[acyl-carrier protein]:malonyl-[acyl-carrier-protein] C-acyltransferase (decarboxylating) (rxn05344_c0), EC 2.3.1.179, 2.3.1.180, 2.3.1.41
   Myristoyl-ACP + Malonyl-acyl-carrierprotein- → CO2 + 3-oxohexadecanoyl-acp + ACP  (cytosol)
   Genes: CDC06928.1

18. (3R)-3-Hydroxypalmitoyl-[acyl-carrier-protein]:NADP+ oxidoreductase (rxn05336_c0), EC 1.1.1.100, 2.3.1.85, 2.3.1.86
   R-3-hydroxypalmitoyl-acyl-carrierprotein- + NADP ⇌ 3-oxohexadecanoyl-acp + NADPH  (cytosol)
   Genes: CDC06519.1 or CDC06932.1

19. (3R)-3-Hydroxybutanoyl-[acyl-carrier-protein] hydro-lyase (rxn05329_c0), EC 4.2.1.58
   (R)-3-Hydroxybutanoyl-[acyl-carrier protein] ⇌ But-2-enoyl-[acyl-carrier protein] + H2O  (cytosol)
   Genes: CDC06924.1

20. Butyryl-[acyl-carrier protein]:malonyl-CoA C-acyltransferase(decarboxylating, oxoacyl- and enoyl-reducing) (rxn05322_c0), EC 1.3.1.9, 2.3.1.86
   NADH + 2 H+ + But-2-enoyl-[acyl-carrier protein] → NAD + Butyryl-ACP  (cytosol)
   Genes: CDC06915.1

21. (3R)-3-Hydroxypalmitoyl-[acyl-carrier-protein] hydro-lyase (rxn05335_c0), EC 2.3.1.85, 2.3.1.86, 4.2.1.59
   HMA ⇌ (2E)-Tetradecenoyl-[acp] + H2O  (cytosol)
   Genes: CDC06924.1

22. Tetradecanoyl-[acyl-carrier protein]:malonyl-CoA C-acyltransferase(decarboxylating, oxoacyl- and enoyl-reducing) (rxn05323_c0), EC 1.3.1.9, 2.3.1.86
   NADH + 2 H+ + (2E)-Tetradecenoyl-[acp] → NAD + Myristoyl-ACP  (cytosol)
   Genes: CDC06915.1

23. Decanoyl-[acyl-carrier protein]:malonyl-CoA C-acyltransferase(decarboxylating, oxoacyl- and enoyl-reducing) (rxn05327_c0), EC 1.3.1.9, 2.3.1.86
   (2E)-Decenoyl-[acp] + NADH + 2 H+ → NAD + Decanoyl-ACP  (cytosol)
   Genes: CDC06915.1

24. (3R)-3-Hydroxybutanoyl-[acyl-carrier-protein] hydro-lyase (rxn05330_c0), EC 2.3.1.85, 2.3.1.86, 4.2.1.58
   D-3-Hydroxyhexanoyl-[acp] ⇌ (2E)-Hexenoyl-[acp] + H2O  (cytosol)
   Genes: CDC06924.1

25. Hexanoyl-[acyl-carrier protein]:malonyl-CoA C-acyltransferase(decarboxylating, oxoacyl- and enoyl-reducing) (rxn05326_c0), EC 1.3.1.9, 2.3.1.86
   NADH + H+ + (2E)-Hexenoyl-[acp] → NAD + Hexanoyl-ACP  (cytosol)
   Genes: CDC06915.1

26. Palmitate:CoA ligase (AMP-forming) (rxn00947_c0), EC 6.2.1.3
   Palmitate + ATP + CoA → Palmitoyl-CoA + PPi + AMP + H+  (cytosol)
   Genes: CDC06040.1 or CDC06332.1 or CDC06406.1 or CDC05994.1

27. (3R)-3-Hydroxybutanoyl-[acyl-carrier-protein] hydro-lyase (rxn05331_c0), EC 2.3.1.85, 2.3.1.86, 4.2.1.58
   D-3-Hydroxydodecanoyl-[acp] ⇌ H2O + (2E)-Dodecenoyl-[acp]  (cytosol)
   Genes: CDC06924.1

28. Dodecanoyl-[acyl-carrier protein]:malonyl-CoA C-acyltransferase(decarboxylating, oxoacyl- and enoyl-reducing) (rxn05324_c0), EC 1.3.1.9, 2.3.1.86
   (2E)-Dodecenoyl-[acp] + NADH + 2 H+ → Dodecanoyl-ACP + NAD  (cytosol)
   Genes: CDC06915.1

29. Acetyl-CoA:carbon-dioxide ligase (ADP-forming) (rxn00533_c0), EC 6.4.1.2
   ATP + Acetyl-CoA + H2CO3 → ADP + Phosphate + H+ + Malonyl-CoA  (cytosol)
   Genes: CDC06918.1 or CDC06917.1 or CDC06916.1

30. Hexadecanoyl-[acyl-carrier protein]:malonyl-CoA C-acyltransferase(decarboxylating, oxoacyl- and enoyl-reducing) (rxn05328_c0), EC 1.3.1.9, 2.3.1.86
   (2E)-Hexadecenoyl-[acp] + NADH + H+ → NAD + hexadecanoyl-acp  (cytosol)
   Genes: CDC06915.1